Cardiolipin Biosynthesis CL(i-14:0/20:0/25:0/a-25:0) (SMP0329230, PW334922)

Organism: Mus musculus
Category: Metabolite Pathway / Metabolic
Propagated by homology from PW248055

Summary
Cardiolipin (CL) is an important component of the inner mitochondrial membrane where it constitutes about 20% of the total lipid composition. It is essential for the optimal function of numerous enzymes that are involved in mitochondrial energy metabolism (Wikipedia). Cardiolipin biosynthesis occurs mainly in the mitochondria, but there also exists an alternative synthesis route for CDP-diacylglycerol that takes place in the endoplasmic reticulum. This second route may supplement this pathway. All membrane-localized enzymes are coloured dark green in the image. First, dihydroxyacetone phosphate (or glycerone phosphate) from glycolysis is used by the cytosolic enzyme glycerol-3-phosphate dehydrogenase [NAD(+)] to synthesize sn-glycerol 3-phosphate. Second, the mitochondrial outer membrane enzyme glycerol-3-phosphate acyltransferase esterifies an acyl-group to the sn-1 position of sn-glycerol 3-phosphate to form 1-acyl-sn-glycerol 3-phosphate (lysophosphatidic acid or LPA). Third, the enzyme 1-acyl-sn-glycerol-3-phosphate acyltransferase converts LPA into phosphatidic acid (PA or 1,2-diacyl-sn-glycerol 3-phosphate) by esterifying an acyl-group to the sn-2 position of the glycerol backbone. PA is then transferred to the inner mitochondrial membrane to continue cardiolipin synthesis. Fourth, magnesium-dependent phosphatidate cytidylyltransferase catalyzes the conversion of PA into CDP-diacylglycerol. Fifth, CDP-diacylglycerol--glycerol-3-phosphate 3-phosphatidyltransferase synthesizes phosphatidylglycerophosphate (PGP). Sixth, phosphatidylglycerophosphatase and protein-tyrosine phosphatase dephosphorylates PGP to form phosphatidylglycerol (PG). Last, cardiolipin synthase catalyzes the synthesis of cardiolipin by transferring a phosphatidyl group from a second CDP-diacylglycerol to PG. It requires a divalent metal cation cofactor.

Reactions among these elements
1. Dihydroxyacetone phosphate + NADH => Glycerol 3-phosphate + NAD; catalyst: Glycerol-3-phosphate dehydrogenase [NAD(+)], cytoplasmic (Gpd1)
2. Isotetradecanoyl-CoA + Glycerol 3-phosphate => Coenzyme A + LysoPA(i-14:0/0:0); catalyst: Glycerol-3-phosphate acyltransferase

Proteins
Glycerol-3-phosphate dehydrogenase [NAD(+)], cytoplasmic (Gpd1, P13707); Glycerol-3-phosphate dehydrogenase [NAD(+)], cytoplasmic (Gpd1, Q5DTS5); 1-Acyl-sn-glycerol-3-phosphate acyltransferase epsilon (Agpat5, Q9D1E8); 1-acyl-sn-glycerol-3-phosphate acyltransferase epsilon (Agpat5, Q8CGN6); Phosphatidate cytidylyltransferase 2 (Cds2, Q99L43); Phosphatidate cytidylyltransferase 2 (Cds2, Q6NSU1); CDP-diacylglycerol--glycerol-3-phosphate 3-phosphatidyltransferase, mitochondrial (Pgs1, Q8BHF7); CDP-diacylglycerol--glycerol-3-phosphate 3-phosphatidyltransferase, mitochondrial (Pgs1, Q8R4R7); Phosphatidylglycerophosphatase and protein-tyrosine phosphatase 1 (Ptpmt1, Q66GT5); Phosphatidylglycerophosphatase and protein-tyrosine phosphatase 1 (Ptpmt1, Q9D622); Glycerol-3-phosphate acyltransferase; Cardiolipin synthase

Genes in the diagram
Gpam, Crls1

Metabolites
Coenzyme A; Cytidine monophosphate; Cytidine triphosphate; Dihydroxyacetone phosphate; Eicosanoyl-CoA; Glycerol 3-phosphate; Hydrogen Ion; Isotetradecanoyl-CoA; LysoPA(i-14:0/0:0); NAD; NADH; PG(16:0/16:0); Phosphate; Pyrophosphate; Water

References
PMID 3027100, PMID 3755721, PMID 3015943, PMID 1721057, PMID 16682971, PMID 16141072